Limosilactobacillus_mucosae_MAG_02_testmultiplegenomes (TheMEMOLab/SalmonMicrobialGenomeAtlas_SMGA): Transport, extracellular
Organism: Limosilactobacillus mucosae
103 reactions and 89 genes.

- 1,2-Diacyl-sn-glycerol (dioctadecanoyl, n-C18:0) [extracellular space] → 1,2-Diacyl-sn-glycerol (dioctadecanoyl, n-C18:0) [cytosol]. 1,2 diacylglycerol transport (extracellular to cytoplasm, n-C18:0), no gene assigned.
- Acetaldehyde [extracellular space] ⇌ Acetaldehyde [cytosol]. Acetaldehyde Reversible Transport, no gene assigned.
- N-acetyl-D-glucosamine [extracellular space] + Phosphoenolpyruvate [cytosol] → N-acetyl-D-glucosamine 6-phosphate(2-) [cytosol] + Pyruvate [cytosol]. N-Acetyl-D-glucosamine transport via PEP:Pyr PTS, encoded by Limosilactobacillus_mucosae_MAG_02__testmultiplegenomes.RAST.CDS.969.
- Acetate [extracellular space] ⇌ Acetate [cytosol]. acetate transporter, no gene assigned.
- S-Adenosyl-L-homocysteine [cytosol] → S-Adenosyl-L-homocysteine [extracellular space]. Transport of S-adenosyl-L-homocysteine, secretion, no gene assigned.
- 2-Oxoglutarate [extracellular space] + proton [extracellular space] ⇌ 2-Oxoglutarate [cytosol] + proton [cytosol]. 2-oxoglutarate reversible transport via symport, encoded by Limosilactobacillus_mucosae_MAG_02__testmultiplegenomes.RAST.CDS.1217.
- Allantoin [extracellular space] + proton [extracellular space] ⇌ Allantoin [cytosol] + proton [cytosol]. Allatoin transport in via proton symport, encoded by Limosilactobacillus_mucosae_MAG_02__testmultiplegenomes.RAST.CDS.1302.
- S-Adenosyl-L-methionine [extracellular space] + proton [extracellular space] → S-Adenosyl-L-methionine [cytosol] + proton [cytosol]. S-adenosyl-L-methionine transport in via proton symport, no gene assigned.
- D-Arabinose [extracellular space] ⇌ D-Arabinose [cytosol]. D-arabinose reversible transport, no gene assigned.
- Arbutin [extracellular space] + Phosphoenolpyruvate [cytosol] → Arbutin 6-phosphate [cytosol] + Pyruvate [cytosol]. arbutin transport via PEP:Pyr PTS, encoded by Limosilactobacillus_mucosae_MAG_02__testmultiplegenomes.RAST.CDS.969.
- Arsenobetaine [extracellular space] + ATP [cytosol] + Water [cytosol] → ADP [cytosol] + Arsenobetaine [cytosol] + proton [cytosol] + hydrogenphosphate [cytosol]. arsenobetaine transport in via ABC system, encoded by Limosilactobacillus_mucosae_MAG_02__testmultiplegenomes.RAST.CDS.31 and Limosilactobacillus_mucosae_MAG_02__testmultiplegenomes.RAST.CDS.31.
- ATP [cytosol] + Biotin [extracellular space] + Water [cytosol] → ADP [cytosol] + Biotin [cytosol] + proton [cytosol] + hydrogenphosphate [cytosol]. Biotin transport via ABC system, encoded by Limosilactobacillus_mucosae_MAG_02__testmultiplegenomes.RAST.CDS.619.
- Benzamide [extracellular space] + proton [extracellular space] ⇌ Benzamide [cytosol] + proton [cytosol]. Benzamide transport via proton symport, no gene assigned.
- benzoate [cytosol] → benzoate [extracellular space]. beta-glucuronidase reaction product export Benzoate, no gene assigned.
- calcium(2+) [extracellular space] + proton [cytosol] → calcium(2+) [cytosol] + proton [extracellular space]. Calcium transport via proton antiport, irreversible, no gene assigned.
- ATP [cytosol] + Cadmium [cytosol] + Water [cytosol] → ADP [cytosol] + Cadmium [extracellular space] + proton [cytosol] + hydrogenphosphate [cytosol]. cadmium transport out via ABC system (EC 3.6.3.3, 3.6.3.46), encoded by Limosilactobacillus_mucosae_MAG_02__testmultiplegenomes.RAST.CDS.8 or Limosilactobacillus_mucosae_MAG_02__testmultiplegenomes.RAST.CDS.1297 or Limosilactobacillus_mucosae_MAG_02__testmultiplegenomes.RAST.CDS.202 or Limosilactobacillus_mucosae_MAG_02__testmultiplegenomes.RAST.CDS.471 or Limosilactobacillus_mucosae_MAG_02__testmultiplegenomes.RAST.CDS.1103 or Limosilactobacillus_mucosae_MAG_02__testmultiplegenomes.RAST.CDS.23 or Limosilactobacillus_mucosae_MAG_02__testmultiplegenomes.RAST.CDS.1538 or Limosilactobacillus_mucosae_MAG_02__testmultiplegenomes.RAST.CDS.109.
- Cadmium [cytosol] + proton [extracellular space] + potassium [extracellular space] ⇌ Cadmium [extracellular space] + proton [cytosol] + potassium [cytosol]. cadmium transport out via antiport, reversible, encoded by Limosilactobacillus_mucosae_MAG_02__testmultiplegenomes.RAST.CDS.1317.
- potassium [extracellular space] ⇌ potassium [cytosol]. potassium transport via uniport reversible (facilitated diffusion), no gene assigned.
- proton [extracellular space] + potassium [extracellular space] + Zinc [cytosol] ⇌ proton [cytosol] + potassium [cytosol] + Zinc [extracellular space]. Zinc transport out via antiport, encoded by Limosilactobacillus_mucosae_MAG_02__testmultiplegenomes.RAST.CDS.1317.
- ATP [cytosol] + Water [cytosol] + Zinc [extracellular space] → ADP [cytosol] + proton [cytosol] + hydrogenphosphate [cytosol] + Zinc [cytosol]. zinc transport via ABC system (EC 3.6.3.5), encoded by Limosilactobacillus_mucosae_MAG_02__testmultiplegenomes.RAST.CDS.1380 or Limosilactobacillus_mucosae_MAG_02__testmultiplegenomes.RAST.CDS.1382 or Limosilactobacillus_mucosae_MAG_02__testmultiplegenomes.RAST.CDS.1381.
- cellobiose [extracellular space] + Phosphoenolpyruvate [cytosol] → 6-Phospho-beta-D-glucosyl-(1,4)-D-glucose [cytosol] + Pyruvate [cytosol]. cellobiose transport via PEPPyr PTS, encoded by Limosilactobacillus_mucosae_MAG_02__testmultiplegenomes.RAST.CDS.1229.
- ATP [cytosol] + Choline [extracellular space] + Water [cytosol] → ADP [cytosol] + Choline [cytosol] + proton [cytosol] + hydrogenphosphate [cytosol]. choline transport via ABC system, encoded by Limosilactobacillus_mucosae_MAG_02__testmultiplegenomes.RAST.CDS.844 or Limosilactobacillus_mucosae_MAG_02__testmultiplegenomes.RAST.CDS.846 or Limosilactobacillus_mucosae_MAG_02__testmultiplegenomes.RAST.CDS.845 or Limosilactobacillus_mucosae_MAG_02__testmultiplegenomes.RAST.CDS.843.
- ATP [cytosol] + Choline sulfate [extracellular space] + Water [cytosol] → ADP [cytosol] + Choline sulfate [cytosol] + proton [cytosol] + hydrogenphosphate [cytosol]. Choline ABC transport, encoded by Limosilactobacillus_mucosae_MAG_02__testmultiplegenomes.RAST.CDS.846.
- 2 Chloride [extracellular space] + proton [cytosol] ⇌ 2 Chloride [cytosol] + proton [extracellular space]. Chloride/proton antiport, encoded by Limosilactobacillus_mucosae_MAG_02__testmultiplegenomes.RAST.CDS.1583.
- Chloride [extracellular space] → Chloride [cytosol]. Chloride uptake extracellular irreversible, encoded by Limosilactobacillus_mucosae_MAG_02__testmultiplegenomes.RAST.CDS.1517 or Limosilactobacillus_mucosae_MAG_02__testmultiplegenomes.RAST.CDS.1517.
- Carbon dioxide [extracellular space] ⇌ Carbon dioxide [cytosol]. CO2 Transporter via Diffusion, no gene assigned.
- Co2+ [cytosol] ⇌ Co2+ [extracellular space]. cobalt transport in/out via permease (no H+), encoded by Limosilactobacillus_mucosae_MAG_02__testmultiplegenomes.RAST.CDS.901 or Limosilactobacillus_mucosae_MAG_02__testmultiplegenomes.RAST.CDS.244.
- cytosine [extracellular space] + proton [extracellular space] → cytosine [cytosol] + proton [cytosol]. cytosine transport in via proton symport, encoded by Limosilactobacillus_mucosae_MAG_02__testmultiplegenomes.RAST.CDS.1302.
- ATP [cytosol] + crotonobetaine [extracellular space] + Water [cytosol] → ADP [cytosol] + crotonobetaine [cytosol] + proton [cytosol] + hydrogenphosphate [cytosol]. Crotono-betaine ABC transport, encoded by Limosilactobacillus_mucosae_MAG_02__testmultiplegenomes.RAST.CDS.31 and Limosilactobacillus_mucosae_MAG_02__testmultiplegenomes.RAST.CDS.31.
- L-cysteine [extracellular space] + proton [extracellular space] ⇌ L-cysteine [cytosol] + proton [cytosol]. L-cysteine reversible transport via proton symport, no gene assigned.
- D-alanine [extracellular space] + proton [extracellular space] ⇌ D-alanine [cytosol] + proton [cytosol]. D-Alanine Transport via Proton Symport, encoded by (Limosilactobacillus_mucosae_MAG_02__testmultiplegenomes.RAST.CDS.117 or Limosilactobacillus_mucosae_MAG_02__testmultiplegenomes.RAST.CDS.468) or (Limosilactobacillus_mucosae_MAG_02__testmultiplegenomes.RAST.CDS.468 or Limosilactobacillus_mucosae_MAG_02__testmultiplegenomes.RAST.CDS.117).
- proton [extracellular space] + D-serine [extracellular space] ⇌ proton [cytosol] + D-serine [cytosol]. d_Serine transport via proton symport, encoded by Limosilactobacillus_mucosae_MAG_02__testmultiplegenomes.RAST.CDS.468 or Limosilactobacillus_mucosae_MAG_02__testmultiplegenomes.RAST.CDS.117.
- proton [extracellular space] + D-lactate [extracellular space] ⇌ proton [cytosol] + D-lactate [cytosol]. D-Lactate Transport via Proton Symport, no gene assigned.
- Ethanol [extracellular space] + proton [extracellular space] ⇌ Ethanol [cytosol] + proton [cytosol]. ethanol reversible transport via proton symport, no gene assigned.
- ATP [cytosol] + Fe3+ [extracellular space] + Water [cytosol] → ADP [cytosol] + Fe3+ [cytosol] + proton [cytosol] + hydrogenphosphate [cytosol]. iron (III) transport via ABC system (EC 3.6.3.30), no gene assigned.
- Folate [extracellular space] + proton [extracellular space] ⇌ Folate [cytosol] + proton [cytosol]. Folate Transport via Proton Symport, no gene assigned.
- D-Fructose [extracellular space] + Phosphoenolpyruvate [cytosol] → D-Fructose 1-phosphate [cytosol] + Pyruvate [cytosol]. D-fructose transport via PEP:Pyr PTS, encoded by Limosilactobacillus_mucosae_MAG_02__testmultiplegenomes.RAST.CDS.969.
- galactitol [extracellular space] + Phosphoenolpyruvate [cytosol] → Galactitol 1-phosphate [cytosol] + Pyruvate [cytosol]. Galactitol transport via PEP:Pyr PTS, encoded by Limosilactobacillus_mucosae_MAG_02__testmultiplegenomes.RAST.CDS.969 or Limosilactobacillus_mucosae_MAG_02__testmultiplegenomes.RAST.CDS.278 or Limosilactobacillus_mucosae_MAG_02__testmultiplegenomes.RAST.CDS.279.
- D-Galactose [extracellular space] + 2 proton [extracellular space] ⇌ D-Galactose [cytosol] + 2 proton [cytosol]. D-Galactose Transport via Proton Symport, encoded by Limosilactobacillus_mucosae_MAG_02__testmultiplegenomes.RAST.CDS.626.
- D-Glucosamine [extracellular space] + Phosphoenolpyruvate [cytosol] → D-Glucosamine 6-phosphate [cytosol] + Pyruvate [cytosol]. D-glucosamine transport via PEP:Pyr PTS, encoded by Limosilactobacillus_mucosae_MAG_02__testmultiplegenomes.RAST.CDS.969.
- ATP [cytosol] + gamma-butyrobetaine [extracellular space] + Water [cytosol] → ADP [cytosol] + gamma-butyrobetaine [cytosol] + proton [cytosol] + hydrogenphosphate [cytosol]. gbbtn[c] ABC transport, encoded by Limosilactobacillus_mucosae_MAG_02__testmultiplegenomes.RAST.CDS.31 and Limosilactobacillus_mucosae_MAG_02__testmultiplegenomes.RAST.CDS.31.
- D-glucose [extracellular space] + Phosphoenolpyruvate [cytosol] → D-Glucose 6-phosphate [cytosol] + Pyruvate [cytosol]. D-glucose transport via PEP:Pyr PTS, encoded by Limosilactobacillus_mucosae_MAG_02__testmultiplegenomes.RAST.CDS.969 or Limosilactobacillus_mucosae_MAG_02__testmultiplegenomes.RAST.CDS.968.
- D-glucose [extracellular space] + proton [extracellular space] → D-glucose [cytosol] + proton [cytosol]. D-glucose transport in via proton symport, encoded by Limosilactobacillus_mucosae_MAG_02__testmultiplegenomes.RAST.CDS.626.
- L-glutamate [extracellular space] + proton [extracellular space] ⇌ L-glutamate [cytosol] + proton [cytosol]. L-glutamate transport via proton symport, reversible, no gene assigned.
- ATP [cytosol] + glycine betaine [extracellular space] + Water [cytosol] → ADP [cytosol] + glycine betaine [cytosol] + proton [cytosol] + hydrogenphosphate [cytosol]. Glycine betaine transport via ABC system, encoded by Limosilactobacillus_mucosae_MAG_02__testmultiplegenomes.RAST.CDS.31 and Limosilactobacillus_mucosae_MAG_02__testmultiplegenomes.RAST.CDS.31.
- Glycerol [cytosol] ⇌ Glycerol [extracellular space]. Glycerol Transport via Channel, encoded by Limosilactobacillus_mucosae_MAG_02__testmultiplegenomes.RAST.CDS.1402.
- Glycine [extracellular space] + proton [extracellular space] ⇌ Glycine [cytosol] + proton [cytosol]. Glycine Reversible Transport via Proton Symport, encoded by Limosilactobacillus_mucosae_MAG_02__testmultiplegenomes.RAST.CDS.468 or Limosilactobacillus_mucosae_MAG_02__testmultiplegenomes.RAST.CDS.117.
- Guanosine [extracellular space] + proton [extracellular space] → Guanosine [cytosol] + proton [cytosol]. guanosine transport in via proton symport, no gene assigned.
- Water [extracellular space] ⇌ Water [cytosol]. H2O Transport via Diffusion, no gene assigned.
- ATP [cytosol] + Water [cytosol] + Protoheme [extracellular space] → ADP [cytosol] + proton [cytosol] + Protoheme [cytosol] + hydrogenphosphate [cytosol]. Heme transport via ABC system (EC 3.6.3.41), no gene assigned.
- ATP [cytosol] + Water [cytosol] + Hg2+ [cytosol] → ADP [cytosol] + proton [cytosol] + Hg2+ [extracellular space] + hydrogenphosphate [cytosol]. Mercury (Hg+2) ABC transporter, encoded by Limosilactobacillus_mucosae_MAG_02__testmultiplegenomes.RAST.CDS.8 or Limosilactobacillus_mucosae_MAG_02__testmultiplegenomes.RAST.CDS.1297 or Limosilactobacillus_mucosae_MAG_02__testmultiplegenomes.RAST.CDS.1103 or Limosilactobacillus_mucosae_MAG_02__testmultiplegenomes.RAST.CDS.202 or Limosilactobacillus_mucosae_MAG_02__testmultiplegenomes.RAST.CDS.471 or Limosilactobacillus_mucosae_MAG_02__testmultiplegenomes.RAST.CDS.23 or Limosilactobacillus_mucosae_MAG_02__testmultiplegenomes.RAST.CDS.1538 or Limosilactobacillus_mucosae_MAG_02__testmultiplegenomes.RAST.CDS.109.
- Hypoxanthine [extracellular space] ⇌ Hypoxanthine [cytosol]. Hypoxanthine Transport, encoded by Limosilactobacillus_mucosae_MAG_02__testmultiplegenomes.RAST.CDS.71 or Limosilactobacillus_mucosae_MAG_02__testmultiplegenomes.RAST.CDS.1634.
- ATP [cytosol] + Water [cytosol] + L-isoleucine [extracellular space] → ADP [cytosol] + proton [cytosol] + L-isoleucine [cytosol] + hydrogenphosphate [cytosol]. L-isoleucine transport via ABC system, encoded by Limosilactobacillus_mucosae_MAG_02__testmultiplegenomes.RAST.CDS.12 or Limosilactobacillus_mucosae_MAG_02__testmultiplegenomes.RAST.CDS.94 or Limosilactobacillus_mucosae_MAG_02__testmultiplegenomes.RAST.CDS.95 or (Limosilactobacillus_mucosae_MAG_02__testmultiplegenomes.RAST.CDS.112 or Limosilactobacillus_mucosae_MAG_02__testmultiplegenomes.RAST.CDS.111 or Limosilactobacillus_mucosae_MAG_02__testmultiplegenomes.RAST.CDS.38) or Limosilactobacillus_mucosae_MAG_02__testmultiplegenomes.RAST.CDS.37 or (Limosilactobacillus_mucosae_MAG_02__testmultiplegenomes.RAST.CDS.11 or Limosilactobacillus_mucosae_MAG_02__testmultiplegenomes.RAST.CDS.1690) or Limosilactobacillus_mucosae_MAG_02__testmultiplegenomes.RAST.CDS.1691 or (Limosilactobacillus_mucosae_MAG_02__testmultiplegenomes.RAST.CDS.93 or Limosilactobacillus_mucosae_MAG_02__testmultiplegenomes.RAST.CDS.113 or Limosilactobacillus_mucosae_MAG_02__testmultiplegenomes.RAST.CDS.39).
- proton [extracellular space] + Lactose [extracellular space] ⇌ proton [cytosol] + Lactose [cytosol]. Lactose transport via proton symport, encoded by Limosilactobacillus_mucosae_MAG_02__testmultiplegenomes.RAST.CDS.1404.
- ATP [cytosol] + Water [cytosol] + L-leucine [extracellular space] → ADP [cytosol] + proton [cytosol] + L-leucine [cytosol] + hydrogenphosphate [cytosol]. L-leucine transport via ABC system, encoded by Limosilactobacillus_mucosae_MAG_02__testmultiplegenomes.RAST.CDS.12 or Limosilactobacillus_mucosae_MAG_02__testmultiplegenomes.RAST.CDS.94 or Limosilactobacillus_mucosae_MAG_02__testmultiplegenomes.RAST.CDS.95 or Limosilactobacillus_mucosae_MAG_02__testmultiplegenomes.RAST.CDS.37 or (Limosilactobacillus_mucosae_MAG_02__testmultiplegenomes.RAST.CDS.11 or Limosilactobacillus_mucosae_MAG_02__testmultiplegenomes.RAST.CDS.1690) or (Limosilactobacillus_mucosae_MAG_02__testmultiplegenomes.RAST.CDS.93 or Limosilactobacillus_mucosae_MAG_02__testmultiplegenomes.RAST.CDS.113 or Limosilactobacillus_mucosae_MAG_02__testmultiplegenomes.RAST.CDS.39) or (Limosilactobacillus_mucosae_MAG_02__testmultiplegenomes.RAST.CDS.38 or Limosilactobacillus_mucosae_MAG_02__testmultiplegenomes.RAST.CDS.111 or Limosilactobacillus_mucosae_MAG_02__testmultiplegenomes.RAST.CDS.112) or Limosilactobacillus_mucosae_MAG_02__testmultiplegenomes.RAST.CDS.1691.
- L-malate [extracellular space] + Sodium [extracellular space] ⇌ L-malate [cytosol] + Sodium [cytosol]. na1[c]/malate symporter, encoded by Limosilactobacillus_mucosae_MAG_02__testmultiplegenomes.RAST.CDS.1217.
- proton [extracellular space] + L-malate [extracellular space] ⇌ proton [cytosol] + L-malate [cytosol]. L-malate reversible transport via proton symport, encoded by Limosilactobacillus_mucosae_MAG_02__testmultiplegenomes.RAST.CDS.1217.
- Maltose [extracellular space] + Phosphoenolpyruvate [cytosol] → Maltose 6-phosphate [cytosol] + Pyruvate [cytosol]. maltose transport via PEP:Pyr PTS, encoded by Limosilactobacillus_mucosae_MAG_02__testmultiplegenomes.RAST.CDS.969.
- D-Mannose [extracellular space] + Phosphoenolpyruvate [cytosol] → D-Mannose 6-phosphate [cytosol] + Pyruvate [cytosol]. D-mannose transport via PEP:Pyr PTS, encoded by Limosilactobacillus_mucosae_MAG_02__testmultiplegenomes.RAST.CDS.969.
- ATP [cytosol] + Water [cytosol] + D-Methionine [extracellular space] → ADP [cytosol] + proton [cytosol] + D-Methionine [cytosol] + hydrogenphosphate [cytosol]. D-methionine transport via ABC system, encoded by Limosilactobacillus_mucosae_MAG_02__testmultiplegenomes.RAST.CDS.786 and (Limosilactobacillus_mucosae_MAG_02__testmultiplegenomes.RAST.CDS.512 or Limosilactobacillus_mucosae_MAG_02__testmultiplegenomes.RAST.CDS.788).
- ATP [cytosol] + Water [cytosol] + L-Methionine Sulfoxide [extracellular space] → ADP [cytosol] + proton [cytosol] + L-Methionine Sulfoxide [cytosol] + hydrogenphosphate [cytosol]. L-methionine S-oxide transport via ABC system, encoded by Limosilactobacillus_mucosae_MAG_02__testmultiplegenomes.RAST.CDS.786 and (Limosilactobacillus_mucosae_MAG_02__testmultiplegenomes.RAST.CDS.512 or Limosilactobacillus_mucosae_MAG_02__testmultiplegenomes.RAST.CDS.788).
- ATP [cytosol] + Water [cytosol] + L-methionine-R-sulfoxide [extracellular space] → ADP [cytosol] + proton [cytosol] + L-methionine-R-sulfoxide [cytosol] + hydrogenphosphate [cytosol]. L-methionine R-oxide transport via ABC system, encoded by (Limosilactobacillus_mucosae_MAG_02__testmultiplegenomes.RAST.CDS.512 or Limosilactobacillus_mucosae_MAG_02__testmultiplegenomes.RAST.CDS.788) and Limosilactobacillus_mucosae_MAG_02__testmultiplegenomes.RAST.CDS.786.
- ATP [cytosol] + Water [cytosol] + L-methionine [extracellular space] → ADP [cytosol] + proton [cytosol] + L-methionine [cytosol] + hydrogenphosphate [cytosol]. L-methionine transport via ABC system, encoded by (Limosilactobacillus_mucosae_MAG_02__testmultiplegenomes.RAST.CDS.786 and (Limosilactobacillus_mucosae_MAG_02__testmultiplegenomes.RAST.CDS.788 or Limosilactobacillus_mucosae_MAG_02__testmultiplegenomes.RAST.CDS.512)) or Limosilactobacillus_mucosae_MAG_02__testmultiplegenomes.RAST.CDS.787.
- proton [extracellular space] + L-methionine [extracellular space] ⇌ proton [cytosol] + L-methionine [cytosol]. L-methionine reversible transport via proton symport, no gene assigned.
- D-Mannitol [extracellular space] + Phosphoenolpyruvate [cytosol] → D-Mannitol 1-phosphate [cytosol] + Pyruvate [cytosol]. mannitol transport via PEP:Pyr PTS, encoded by Limosilactobacillus_mucosae_MAG_02__testmultiplegenomes.RAST.CDS.969.
- proton [extracellular space] + Mn2+ [extracellular space] → proton [cytosol] + Mn2+ [cytosol]. manganese transport in via proton symport, encoded by Limosilactobacillus_mucosae_MAG_02__testmultiplegenomes.RAST.CDS.50 or Limosilactobacillus_mucosae_MAG_02__testmultiplegenomes.RAST.CDS.18.
- Nicotinate [extracellular space] → Nicotinate [cytosol]. Uptake of Nicotinic Acid, no gene assigned.
- proton [extracellular space] + Sodium [cytosol] → proton [cytosol] + Sodium [extracellular space]. sodium transport out via proton antiport, encoded by (Limosilactobacillus_mucosae_MAG_02__testmultiplegenomes.RAST.CDS.287 or Limosilactobacillus_mucosae_MAG_02__testmultiplegenomes.RAST.CDS.219 or Limosilactobacillus_mucosae_MAG_02__testmultiplegenomes.RAST.CDS.332 or Limosilactobacillus_mucosae_MAG_02__testmultiplegenomes.RAST.CDS.1413) or (Limosilactobacillus_mucosae_MAG_02__testmultiplegenomes.RAST.CDS.332 or Limosilactobacillus_mucosae_MAG_02__testmultiplegenomes.RAST.CDS.1413 or Limosilactobacillus_mucosae_MAG_02__testmultiplegenomes.RAST.CDS.287 or Limosilactobacillus_mucosae_MAG_02__testmultiplegenomes.RAST.CDS.219) or Limosilactobacillus_mucosae_MAG_02__testmultiplegenomes.RAST.CDS.1602 or (Limosilactobacillus_mucosae_MAG_02__testmultiplegenomes.RAST.CDS.1365 or Limosilactobacillus_mucosae_MAG_02__testmultiplegenomes.RAST.CDS.222) or Limosilactobacillus_mucosae_MAG_02__testmultiplegenomes.RAST.CDS.844 or Limosilactobacillus_mucosae_MAG_02__testmultiplegenomes.RAST.CDS.845 or Limosilactobacillus_mucosae_MAG_02__testmultiplegenomes.RAST.CDS.843 or Limosilactobacillus_mucosae_MAG_02__testmultiplegenomes.RAST.CDS.1368 or Limosilactobacillus_mucosae_MAG_02__testmultiplegenomes.RAST.CDS.373.
- Ammonium [extracellular space] ⇌ Ammonium [cytosol]. Transport of Ammonium ion, no gene assigned.
- O2 [extracellular space] → O2 [cytosol]. O2 transport in via diffusion, no gene assigned.
- ATP [cytosol] + Water [cytosol] + Lead [cytosol] → ADP [cytosol] + proton [cytosol] + Lead [extracellular space] + hydrogenphosphate [cytosol]. Lead (Pb+2) ABC transporter, encoded by Limosilactobacillus_mucosae_MAG_02__testmultiplegenomes.RAST.CDS.1297 or Limosilactobacillus_mucosae_MAG_02__testmultiplegenomes.RAST.CDS.8 or Limosilactobacillus_mucosae_MAG_02__testmultiplegenomes.RAST.CDS.1103 or Limosilactobacillus_mucosae_MAG_02__testmultiplegenomes.RAST.CDS.202 or Limosilactobacillus_mucosae_MAG_02__testmultiplegenomes.RAST.CDS.471 or Limosilactobacillus_mucosae_MAG_02__testmultiplegenomes.RAST.CDS.1538 or Limosilactobacillus_mucosae_MAG_02__testmultiplegenomes.RAST.CDS.23 or Limosilactobacillus_mucosae_MAG_02__testmultiplegenomes.RAST.CDS.109.
- proton [extracellular space] + L-phenylalanine [extracellular space] ⇌ proton [cytosol] + L-phenylalanine [cytosol]. L-phenylalanine reversible transport via proton symport, no gene assigned.
- ATP [cytosol] + Water [cytosol] + hydrogenphosphate [extracellular space] → ADP [cytosol] + proton [cytosol] + 2 hydrogenphosphate [cytosol]. phosphate transport via ABC system (EC 3.6.3.27), encoded by Limosilactobacillus_mucosae_MAG_02__testmultiplegenomes.RAST.CDS.991 or Limosilactobacillus_mucosae_MAG_02__testmultiplegenomes.RAST.CDS.992 or (Limosilactobacillus_mucosae_MAG_02__testmultiplegenomes.RAST.CDS.994 or Limosilactobacillus_mucosae_MAG_02__testmultiplegenomes.RAST.CDS.62 or Limosilactobacillus_mucosae_MAG_02__testmultiplegenomes.RAST.CDS.61) or (Limosilactobacillus_mucosae_MAG_02__testmultiplegenomes.RAST.CDS.980 or Limosilactobacillus_mucosae_MAG_02__testmultiplegenomes.RAST.CDS.1513) or Limosilactobacillus_mucosae_MAG_02__testmultiplegenomes.RAST.CDS.993.
- ATP [cytosol] + Water [cytosol] + (R)-Pantothenate [extracellular space] → ADP [cytosol] + proton [cytosol] + hydrogenphosphate [cytosol] + (R)-Pantothenate [cytosol]. Pantothenate transport via ECF transporter, no gene assigned.
- proton [extracellular space] + L-proline [extracellular space] ⇌ proton [cytosol] + L-proline [cytosol]. L-Proline Reversible Transport via Proton Symport, no gene assigned.
- proton [extracellular space] + Putrescine [extracellular space] → proton [cytosol] + Putrescine [cytosol]. putrescine transport in via proton symport, no gene assigned.
- Pyridoxal [extracellular space] ⇌ Pyridoxal [cytosol]. Transport of Pyridoxal, no gene assigned.
- proton [extracellular space] + Riboflavin [extracellular space] ⇌ proton [cytosol] + Riboflavin [cytosol]. riboflavin transport in via proton symport reversible, encoded by Limosilactobacillus_mucosae_MAG_02__testmultiplegenomes.RAST.CDS.103.
- ATP [cytosol] + Water [cytosol] + D-ribose [extracellular space] → ADP [cytosol] + proton [cytosol] + hydrogenphosphate [cytosol] + D-ribose [cytosol]. D-ribose transport via ABC system (EC 3.6.3.17), encoded by Limosilactobacillus_mucosae_MAG_02__testmultiplegenomes.RAST.CDS.627.
- Phosphoenolpyruvate [cytosol] + Salicin [extracellular space] → Pyruvate [cytosol] + Salicin 6-phosphate [cytosol]. salicin transport via PEP:Pyr PTS, encoded by Limosilactobacillus_mucosae_MAG_02__testmultiplegenomes.RAST.CDS.969.
- Phosphoenolpyruvate [cytosol] + D-glucitol [extracellular space] → Pyruvate [cytosol] + D-Sorbitol 6-phosphate [cytosol]. D sorbitol transport via PEPPyr PTS, encoded by Limosilactobacillus_mucosae_MAG_02__testmultiplegenomes.RAST.CDS.969.
- proton [extracellular space] + L-serine [extracellular space] ⇌ proton [cytosol] + L-serine [cytosol]. L-serine reversible transport via proton symport, encoded by Limosilactobacillus_mucosae_MAG_02__testmultiplegenomes.RAST.CDS.468 or Limosilactobacillus_mucosae_MAG_02__testmultiplegenomes.RAST.CDS.117.
- ATP [cytosol] + Water [cytosol] + Siroheme [extracellular space] → ADP [cytosol] + proton [cytosol] + hydrogenphosphate [cytosol] + Siroheme [cytosol]. Siroheme transport via ABC system, no gene assigned.
- proton [extracellular space] + sulfate [extracellular space] ⇌ proton [cytosol] + sulfate [cytosol]. sulfate transport in via proton symport, no gene assigned.
- ATP [cytosol] + Water [cytosol] + Spermidine [extracellular space] → ADP [cytosol] + proton [cytosol] + hydrogenphosphate [cytosol] + Spermidine [cytosol]. spermidine transport via ABC system (EC 3.6.3.31), no gene assigned.
- Succinate [cytosol] ⇌ Succinate [extracellular space]. Succinate transport via diffusion, no gene assigned.
- Phosphoenolpyruvate [cytosol] + Sucrose [extracellular space] → Pyruvate [cytosol] + Sucrose 6-phosphate [cytosol]. sucrose transport via PEP:Pyr PTS, encoded by (Limosilactobacillus_mucosae_MAG_02__testmultiplegenomes.RAST.CDS.1298 or Limosilactobacillus_mucosae_MAG_02__testmultiplegenomes.RAST.CDS.430) or (Limosilactobacillus_mucosae_MAG_02__testmultiplegenomes.RAST.CDS.1298 or Limosilactobacillus_mucosae_MAG_02__testmultiplegenomes.RAST.CDS.430) or Limosilactobacillus_mucosae_MAG_02__testmultiplegenomes.RAST.CDS.969 or (Limosilactobacillus_mucosae_MAG_02__testmultiplegenomes.RAST.CDS.430 or Limosilactobacillus_mucosae_MAG_02__testmultiplegenomes.RAST.CDS.1298).
- proton [cytosol] + Thiamin [extracellular space] ⇌ proton [extracellular space] + Thiamin [cytosol]. Thiamine Transport in via Proton Antiport, encoded by Limosilactobacillus_mucosae_MAG_02__testmultiplegenomes.RAST.CDS.1302.
- Phosphoenolpyruvate [cytosol] + Trehalose [extracellular space] → Pyruvate [cytosol] + alpha,alpha-Trehalose 6-phosphate [cytosol]. trehalose transport via PEP:Pyr PTS (EC 2.7.1.69), encoded by Limosilactobacillus_mucosae_MAG_02__testmultiplegenomes.RAST.CDS.969.
- proton [extracellular space] + L-tryptophan [extracellular space] ⇌ proton [cytosol] + L-tryptophan [cytosol]. L-tryptophan reversible transport via proton symport, no gene assigned.
- proton [extracellular space] + uracil [extracellular space] → proton [cytosol] + uracil [cytosol]. uracil transport in via proton symport, encoded by Limosilactobacillus_mucosae_MAG_02__testmultiplegenomes.RAST.CDS.1302 or Limosilactobacillus_mucosae_MAG_02__testmultiplegenomes.RAST.CDS.803 or Limosilactobacillus_mucosae_MAG_02__testmultiplegenomes.RAST.CDS.803.
- ATP [cytosol] + Water [cytosol] + L-valine [extracellular space] → ADP [cytosol] + proton [cytosol] + hydrogenphosphate [cytosol] + L-valine [cytosol]. L-valine transport via ABC system, encoded by Limosilactobacillus_mucosae_MAG_02__testmultiplegenomes.RAST.CDS.12 or Limosilactobacillus_mucosae_MAG_02__testmultiplegenomes.RAST.CDS.94 or Limosilactobacillus_mucosae_MAG_02__testmultiplegenomes.RAST.CDS.95 or (Limosilactobacillus_mucosae_MAG_02__testmultiplegenomes.RAST.CDS.111 or Limosilactobacillus_mucosae_MAG_02__testmultiplegenomes.RAST.CDS.112 or Limosilactobacillus_mucosae_MAG_02__testmultiplegenomes.RAST.CDS.38) or Limosilactobacillus_mucosae_MAG_02__testmultiplegenomes.RAST.CDS.37 or (Limosilactobacillus_mucosae_MAG_02__testmultiplegenomes.RAST.CDS.1690 or Limosilactobacillus_mucosae_MAG_02__testmultiplegenomes.RAST.CDS.11) or Limosilactobacillus_mucosae_MAG_02__testmultiplegenomes.RAST.CDS.1691 or (Limosilactobacillus_mucosae_MAG_02__testmultiplegenomes.RAST.CDS.93 or Limosilactobacillus_mucosae_MAG_02__testmultiplegenomes.RAST.CDS.113 or Limosilactobacillus_mucosae_MAG_02__testmultiplegenomes.RAST.CDS.39).
- proton [extracellular space] + Xanthine [extracellular space] → proton [cytosol] + Xanthine [cytosol]. xanthine transport in via proton symport, encoded by Limosilactobacillus_mucosae_MAG_02__testmultiplegenomes.RAST.CDS.900.
- aldehydo-D-xylose [extracellular space] ⇌ aldehydo-D-xylose [cytosol]. D-Xylose Reversible Transport, encoded by (Limosilactobacillus_mucosae_MAG_02__testmultiplegenomes.RAST.CDS.914 or Limosilactobacillus_mucosae_MAG_02__testmultiplegenomes.RAST.CDS.738) or Limosilactobacillus_mucosae_MAG_02__testmultiplegenomes.RAST.CDS.437.
- L-arginine [extracellular space] + Ornithine [cytosol] ⇌ L-arginine [cytosol] + Ornithine [extracellular space]. Y+Lat2 Utilized Transport, encoded by Limosilactobacillus_mucosae_MAG_02__testmultiplegenomes.RAST.CDS.1379 or Limosilactobacillus_mucosae_MAG_02__testmultiplegenomes.RAST.CDS.464 or Limosilactobacillus_mucosae_MAG_02__testmultiplegenomes.RAST.CDS.1456.
- ATP [cytosol] + Cu2+ [extracellular space] + Water [cytosol] → ADP [cytosol] + Cu2+ [cytosol] + proton [cytosol] + hydrogenphosphate [cytosol]. Copper transport via ABC system (EC 3.6.3.4), encoded by Limosilactobacillus_mucosae_MAG_02__testmultiplegenomes.RAST.CDS.23 or Limosilactobacillus_mucosae_MAG_02__testmultiplegenomes.RAST.CDS.1538 or Limosilactobacillus_mucosae_MAG_02__testmultiplegenomes.RAST.CDS.109 or Limosilactobacillus_mucosae_MAG_02__testmultiplegenomes.RAST.CDS.8 or Limosilactobacillus_mucosae_MAG_02__testmultiplegenomes.RAST.CDS.1297 or Limosilactobacillus_mucosae_MAG_02__testmultiplegenomes.RAST.CDS.1103 or Limosilactobacillus_mucosae_MAG_02__testmultiplegenomes.RAST.CDS.471 or Limosilactobacillus_mucosae_MAG_02__testmultiplegenomes.RAST.CDS.202.
- ATP [cytosol] + Cu2+ [cytosol] + Water [cytosol] → ADP [cytosol] + Cu2+ [extracellular space] + proton [cytosol] + hydrogenphosphate [cytosol]. Copper export via ATPase (EC 3.6.3, 3.6.3.4), encoded by Limosilactobacillus_mucosae_MAG_02__testmultiplegenomes.RAST.CDS.23 or Limosilactobacillus_mucosae_MAG_02__testmultiplegenomes.RAST.CDS.1538 or Limosilactobacillus_mucosae_MAG_02__testmultiplegenomes.RAST.CDS.109 or Limosilactobacillus_mucosae_MAG_02__testmultiplegenomes.RAST.CDS.8 or Limosilactobacillus_mucosae_MAG_02__testmultiplegenomes.RAST.CDS.1297 or Limosilactobacillus_mucosae_MAG_02__testmultiplegenomes.RAST.CDS.1103 or Limosilactobacillus_mucosae_MAG_02__testmultiplegenomes.RAST.CDS.471 or Limosilactobacillus_mucosae_MAG_02__testmultiplegenomes.RAST.CDS.202.
- Formate [extracellular space] + proton [extracellular space] ⇌ Formate [cytosol] + proton [cytosol]. formate transport in via proton symport, no gene assigned.
- Formate [cytosol] + oxalate(2-) [extracellular space] ⇌ Formate [extracellular space] + oxalate(2-) [cytosol]. OxalateFormate antiporter, encoded by Limosilactobacillus_mucosae_MAG_02__testmultiplegenomes.RAST.CDS.806.
- proton [extracellular space] + L-lysine [extracellular space] ⇌ proton [cytosol] + L-lysine [cytosol]. L-lysine reversible transport via proton symport, encoded by Limosilactobacillus_mucosae_MAG_02__testmultiplegenomes.RAST.CDS.1307 or Limosilactobacillus_mucosae_MAG_02__testmultiplegenomes.RAST.CDS.1308 or Limosilactobacillus_mucosae_MAG_02__testmultiplegenomes.RAST.CDS.1309 or Limosilactobacillus_mucosae_MAG_02__testmultiplegenomes.RAST.CDS.1107.
- proton [extracellular space] + L-lysine [cytosol] → proton [cytosol] + L-lysine [extracellular space]. L-lysine transport out via proton antiport (cytoplasm to extracellular), no gene assigned.
- ATP [cytosol] + Water [cytosol] + magnesium [extracellular space] → ADP [cytosol] + proton [cytosol] + magnesium [cytosol] + hydrogenphosphate [cytosol]. magnesium transport via ABC system (EC 3.6.3.2), no gene assigned.
- magnesium [cytosol] ⇌ magnesium [extracellular space]. magnesium transport in/out via permease (no H+), encoded by Limosilactobacillus_mucosae_MAG_02__testmultiplegenomes.RAST.CDS.901 or Limosilactobacillus_mucosae_MAG_02__testmultiplegenomes.RAST.CDS.244.

Genes: Limosilactobacillus_mucosae_MAG_02__testmultiplegenomes.RAST.CDS.969, Limosilactobacillus_mucosae_MAG_02__testmultiplegenomes.RAST.CDS.1217, Limosilactobacillus_mucosae_MAG_02__testmultiplegenomes.RAST.CDS.1302, Limosilactobacillus_mucosae_MAG_02__testmultiplegenomes.RAST.CDS.31, Limosilactobacillus_mucosae_MAG_02__testmultiplegenomes.RAST.CDS.619, Limosilactobacillus_mucosae_MAG_02__testmultiplegenomes.RAST.CDS.8, Limosilactobacillus_mucosae_MAG_02__testmultiplegenomes.RAST.CDS.1297, Limosilactobacillus_mucosae_MAG_02__testmultiplegenomes.RAST.CDS.202, Limosilactobacillus_mucosae_MAG_02__testmultiplegenomes.RAST.CDS.471, Limosilactobacillus_mucosae_MAG_02__testmultiplegenomes.RAST.CDS.1103, Limosilactobacillus_mucosae_MAG_02__testmultiplegenomes.RAST.CDS.23, Limosilactobacillus_mucosae_MAG_02__testmultiplegenomes.RAST.CDS.1538, Limosilactobacillus_mucosae_MAG_02__testmultiplegenomes.RAST.CDS.109, Limosilactobacillus_mucosae_MAG_02__testmultiplegenomes.RAST.CDS.1317, Limosilactobacillus_mucosae_MAG_02__testmultiplegenomes.RAST.CDS.1229, Limosilactobacillus_mucosae_MAG_02__testmultiplegenomes.RAST.CDS.844, Limosilactobacillus_mucosae_MAG_02__testmultiplegenomes.RAST.CDS.846, Limosilactobacillus_mucosae_MAG_02__testmultiplegenomes.RAST.CDS.845, Limosilactobacillus_mucosae_MAG_02__testmultiplegenomes.RAST.CDS.843, Limosilactobacillus_mucosae_MAG_02__testmultiplegenomes.RAST.CDS.1583, Limosilactobacillus_mucosae_MAG_02__testmultiplegenomes.RAST.CDS.1517, Limosilactobacillus_mucosae_MAG_02__testmultiplegenomes.RAST.CDS.901, Limosilactobacillus_mucosae_MAG_02__testmultiplegenomes.RAST.CDS.244, Limosilactobacillus_mucosae_MAG_02__testmultiplegenomes.RAST.CDS.117, Limosilactobacillus_mucosae_MAG_02__testmultiplegenomes.RAST.CDS.468, Limosilactobacillus_mucosae_MAG_02__testmultiplegenomes.RAST.CDS.278, Limosilactobacillus_mucosae_MAG_02__testmultiplegenomes.RAST.CDS.279, Limosilactobacillus_mucosae_MAG_02__testmultiplegenomes.RAST.CDS.626, Limosilactobacillus_mucosae_MAG_02__testmultiplegenomes.RAST.CDS.968, Limosilactobacillus_mucosae_MAG_02__testmultiplegenomes.RAST.CDS.1402, Limosilactobacillus_mucosae_MAG_02__testmultiplegenomes.RAST.CDS.71, Limosilactobacillus_mucosae_MAG_02__testmultiplegenomes.RAST.CDS.1634, Limosilactobacillus_mucosae_MAG_02__testmultiplegenomes.RAST.CDS.12, Limosilactobacillus_mucosae_MAG_02__testmultiplegenomes.RAST.CDS.94, Limosilactobacillus_mucosae_MAG_02__testmultiplegenomes.RAST.CDS.95, Limosilactobacillus_mucosae_MAG_02__testmultiplegenomes.RAST.CDS.112, Limosilactobacillus_mucosae_MAG_02__testmultiplegenomes.RAST.CDS.111, Limosilactobacillus_mucosae_MAG_02__testmultiplegenomes.RAST.CDS.38, Limosilactobacillus_mucosae_MAG_02__testmultiplegenomes.RAST.CDS.37, Limosilactobacillus_mucosae_MAG_02__testmultiplegenomes.RAST.CDS.11, Limosilactobacillus_mucosae_MAG_02__testmultiplegenomes.RAST.CDS.1690, Limosilactobacillus_mucosae_MAG_02__testmultiplegenomes.RAST.CDS.1691, Limosilactobacillus_mucosae_MAG_02__testmultiplegenomes.RAST.CDS.93, Limosilactobacillus_mucosae_MAG_02__testmultiplegenomes.RAST.CDS.113, Limosilactobacillus_mucosae_MAG_02__testmultiplegenomes.RAST.CDS.39, Limosilactobacillus_mucosae_MAG_02__testmultiplegenomes.RAST.CDS.1404, Limosilactobacillus_mucosae_MAG_02__testmultiplegenomes.RAST.CDS.1307, Limosilactobacillus_mucosae_MAG_02__testmultiplegenomes.RAST.CDS.1308, Limosilactobacillus_mucosae_MAG_02__testmultiplegenomes.RAST.CDS.1309, Limosilactobacillus_mucosae_MAG_02__testmultiplegenomes.RAST.CDS.1107, Limosilactobacillus_mucosae_MAG_02__testmultiplegenomes.RAST.CDS.786, Limosilactobacillus_mucosae_MAG_02__testmultiplegenomes.RAST.CDS.512, Limosilactobacillus_mucosae_MAG_02__testmultiplegenomes.RAST.CDS.788, Limosilactobacillus_mucosae_MAG_02__testmultiplegenomes.RAST.CDS.787, Limosilactobacillus_mucosae_MAG_02__testmultiplegenomes.RAST.CDS.50, Limosilactobacillus_mucosae_MAG_02__testmultiplegenomes.RAST.CDS.18, Limosilactobacillus_mucosae_MAG_02__testmultiplegenomes.RAST.CDS.287, Limosilactobacillus_mucosae_MAG_02__testmultiplegenomes.RAST.CDS.219, Limosilactobacillus_mucosae_MAG_02__testmultiplegenomes.RAST.CDS.332, Limosilactobacillus_mucosae_MAG_02__testmultiplegenomes.RAST.CDS.1413, Limosilactobacillus_mucosae_MAG_02__testmultiplegenomes.RAST.CDS.1602, Limosilactobacillus_mucosae_MAG_02__testmultiplegenomes.RAST.CDS.1365, Limosilactobacillus_mucosae_MAG_02__testmultiplegenomes.RAST.CDS.222, Limosilactobacillus_mucosae_MAG_02__testmultiplegenomes.RAST.CDS.1368, Limosilactobacillus_mucosae_MAG_02__testmultiplegenomes.RAST.CDS.373, Limosilactobacillus_mucosae_MAG_02__testmultiplegenomes.RAST.CDS.806, Limosilactobacillus_mucosae_MAG_02__testmultiplegenomes.RAST.CDS.991, Limosilactobacillus_mucosae_MAG_02__testmultiplegenomes.RAST.CDS.992, Limosilactobacillus_mucosae_MAG_02__testmultiplegenomes.RAST.CDS.994, Limosilactobacillus_mucosae_MAG_02__testmultiplegenomes.RAST.CDS.62, Limosilactobacillus_mucosae_MAG_02__testmultiplegenomes.RAST.CDS.61, Limosilactobacillus_mucosae_MAG_02__testmultiplegenomes.RAST.CDS.980, Limosilactobacillus_mucosae_MAG_02__testmultiplegenomes.RAST.CDS.1513, Limosilactobacillus_mucosae_MAG_02__testmultiplegenomes.RAST.CDS.993, Limosilactobacillus_mucosae_MAG_02__testmultiplegenomes.RAST.CDS.103, Limosilactobacillus_mucosae_MAG_02__testmultiplegenomes.RAST.CDS.627, Limosilactobacillus_mucosae_MAG_02__testmultiplegenomes.RAST.CDS.1298, Limosilactobacillus_mucosae_MAG_02__testmultiplegenomes.RAST.CDS.430, Limosilactobacillus_mucosae_MAG_02__testmultiplegenomes.RAST.CDS.803, Limosilactobacillus_mucosae_MAG_02__testmultiplegenomes.RAST.CDS.900, Limosilactobacillus_mucosae_MAG_02__testmultiplegenomes.RAST.CDS.914, Limosilactobacillus_mucosae_MAG_02__testmultiplegenomes.RAST.CDS.738, Limosilactobacillus_mucosae_MAG_02__testmultiplegenomes.RAST.CDS.437, Limosilactobacillus_mucosae_MAG_02__testmultiplegenomes.RAST.CDS.1380, Limosilactobacillus_mucosae_MAG_02__testmultiplegenomes.RAST.CDS.1382, Limosilactobacillus_mucosae_MAG_02__testmultiplegenomes.RAST.CDS.1381, Limosilactobacillus_mucosae_MAG_02__testmultiplegenomes.RAST.CDS.1379, Limosilactobacillus_mucosae_MAG_02__testmultiplegenomes.RAST.CDS.464, Limosilactobacillus_mucosae_MAG_02__testmultiplegenomes.RAST.CDS.1456